281310.6 (emmamglass/PATHGENN): Peptidoglycan biosynthesis
Organism: Haemophilus influenzae 86-028NP
5 reactions and 7 genes.
The model file names no subsystems; reactions are grouped by the subsystem or pathway that their identifiers have in BiGG, VMH, KEGG or MetaCyc, so a group may be only a fragment of its pathway.
Identifiers like thu:AC731_011185 are KEGG genes, often of other species, which seem to stand in for this genome's matching genes.

1. Udp-N-Acetylmuramoyl-L-Alanyl-D-Glutamyl-L-Lysine:Alanyl-D-Alanine Ligase (Adp-Forming) (rxn03140_c), EC 6.3.2.10
   UDP-N-acetylmuramoyl-L-alanyl-D-glutamyl-L-lysine + ATP + Ala-Ala ⇌ UDP-N-acetylmuramoyl-L-alanyl-D-glutamyl-L-lysyl-D-alanyl-D-alanine + ADP + Phosphate + H+  (cytosol)
   Genes: thu:AC731_011185 or halk:CUU95_12670 or hit:NTHI1301 or hmo:HM1_1592

2. Udpmurac(Oyl-L-Ala-D-Gamma-Glu-L-Lys-D-Ala-D-Ala):Undecaprenyl-Phosphate Phospho-N-Acetylmuramoyl-Pentapeptide-Transferase (rxn03903_c), EC 2.7.8.13
   Undecaprenylphosphate + UDPMurAc(oyl-L-Ala-D-gamma-Glu-L-Lys-D-Ala-D-Ala) ⇌ MurAc(oyl-L-Ala-D-gamma-Glu-L-Lys-D-Ala-D-Ala)-diphospho- undecaprenol + UMP  (cytosol)
   Genes: hit:NTHI1302

3. Udp-N-Acetylmuramoyl-L-Alanyl-Gamma-D-Glutamyl-Meso-2,6-Diaminopimeloyl-D-Alanyl-D-Alanine:Undecaprenyl-Phosphate Phospho-N-Acetylmuramoyl-Pentapeptide-Transferase (rxn03904_c), EC 2.7.8.13
   Undecaprenylphosphate + UDP-N-acetylmuramoyl-L-alanyl-D-glutamyl-6-carboxy-L-lysyl-D-alanyl- D-alanine ⇌ Undecaprenyl-diphospho-N-acetylmuramoyl-L-alanyl-D-glutamyl-meso-2-6-diaminopimeloyl-D-alanyl-D-alanine + UMP  (cytosol)
   Genes: hit:NTHI1302

4. Udp-N-Acetyl-D-Glucosamine:Undecaprenyl-Diphospho-N-Acetylmuramoyl-L-Alanyl-Gamma-D-Glutamyl-Meso-2,6-Diaminopimeloyl-D-Alanyl-D-Alanine 4-Beta-N-Acetylglucosaminlytransferase (rxn03408_c), EC 2.4.1.227
   Undecaprenyl-diphospho-N-acetylmuramoyl-L-alanyl-D-glutamyl-meso-2-6-diaminopimeloyl-D-alanyl-D-alanine + UDP-N-acetylglucosamine ⇌ Undecaprenyl-diphospho-N-acetylmuramoyl--N-acetylglucosamine-L-ala-D-glu-meso-2-6-diaminopimeloyl-D-ala-D-ala + UDP  (cytosol)
   Genes: hit:NTHI1305 or lxy:O159_16300

5. Udp-N-Acetyl-D-Glucosamine:N-Acetyl-Alpha-D-Muramyl(Oyl-L-Ala-Gamma-D-Glu-L-Lys-D-Ala-D-Ala)-Diphosphoundecaprenol 4-Beta-N-Acetylglucosaminlytransferase (rxn03933_c), EC 2.4.1.227
   UDP-N-acetylglucosamine + MurAc(oyl-L-Ala-D-gamma-Glu-L-Lys-D-Ala-D-Ala)-diphospho- undecaprenol ⇌ Undecaprenyl-diphospho-N-acetylmuramoyl-(N-acetylglucosamine)-L-alanyl-gamma-D-glutamyl-L-lysyl-D-alanyl-D-alanine + UDP  (cytosol)
   Genes: hit:NTHI1305 or lxy:O159_16300